Phosphatidylcholine Biosynthesis PC(20:4(8Z,11Z,14Z,17Z)/20:5(5Z,8Z,11Z,14Z,17Z)) (SMP0070352, PW071368)

Organism: Mus musculus
Category: Metabolic
Propagated by homology from PW015627

Steps
1. PS(20:4(8Z,11Z,14Z,17Z)/20:5(5Z,8Z,11Z,14Z,17Z)) => Carbon dioxide + PE(20:4(8Z,11Z,14Z,17Z)/20:5(5Z,8Z,11Z,14Z,17Z)); catalysed by Phosphatidylserine decarboxylase proenzyme, mitochondrial (Pisd)
2. Transport: PE(20:4(8Z,11Z,14Z,17Z)/20:5(5Z,8Z,11Z,14Z,17Z)) [Mitochondrial Inner Membrane] => PE(20:4(8Z,11Z,14Z,17Z)/20:5(5Z,8Z,11Z,14Z,17Z)) [Mitochondrial membrane]
3. Transport: PE(20:4(8Z,11Z,14Z,17Z)/20:5(5Z,8Z,11Z,14Z,17Z)) [Endoplasmic Reticulum Membrane] => PE(20:4(8Z,11Z,14Z,17Z)/20:5(5Z,8Z,11Z,14Z,17Z)) [Mitochondrial membrane]
4. PE(20:4(8Z,11Z,14Z,17Z)/20:5(5Z,8Z,11Z,14Z,17Z)) + S-Adenosylmethionine => S-Adenosylhomocysteine + PE-NMe(20:4(8Z,11Z,14Z,17Z)/20:5(5Z,8Z,11Z,14Z,17Z)); catalysed by Phosphatidylethanolamine N-methyltransferase (Pemt)
5. PE-NMe(20:4(8Z,11Z,14Z,17Z)/20:5(5Z,8Z,11Z,14Z,17Z)) + S-Adenosylmethionine => S-Adenosylhomocysteine + PE-NMe2(20:4(8Z,11Z,14Z,17Z)/20:5(5Z,8Z,11Z,14Z,17Z)); catalysed by Phosphatidylethanolamine N-methyltransferase (Pemt); EC 2.1.1.71
6. PE-NMe2(20:4(8Z,11Z,14Z,17Z)/20:5(5Z,8Z,11Z,14Z,17Z)) + S-Adenosylmethionine => S-Adenosylhomocysteine + PC(20:4(8Z,11Z,14Z,17Z)/20:5(5Z,8Z,11Z,14Z,17Z)); catalysed by Phosphatidylethanolamine N-methyltransferase (Pemt); EC 2.1.1.71
7. Transport: PC(20:4(8Z,11Z,14Z,17Z)/20:5(5Z,8Z,11Z,14Z,17Z)) [Endoplasmic Reticulum Membrane] => PC(20:4(8Z,11Z,14Z,17Z)/20:5(5Z,8Z,11Z,14Z,17Z)) [Mitochondrial membrane]
8. Ethanolamine + Adenosine triphosphate => Adenosine diphosphate + Hydrogen Ion + O-Phosphoethanolamine; catalysed by Choline kinase alpha (Chka); EC 2.7.1.82
9. Cytidine triphosphate + O-Phosphoethanolamine => CDP-Ethanolamine + Pyrophosphate; catalysed by Ethanolamine-phosphate cytidylyltransferase (Pcyt2); EC 2.7.7.14
10. CDP-Ethanolamine + DG(20:4(8Z,11Z,14Z,17Z)/20:5(5Z,8Z,11Z,14Z,17Z)/0:0) => Cytidine monophosphate + PE(20:4(8Z,11Z,14Z,17Z)/20:5(5Z,8Z,11Z,14Z,17Z)); catalysed by Choline/ethanolaminephosphotransferase 1 (Cept1)
11. Choline + Adenosine triphosphate => Adenosine diphosphate + Phosphorylcholine; catalysed by Choline kinase alpha (Chka)
12. Cytidine triphosphate + Phosphorylcholine => CDP-Choline + Pyrophosphate; catalysed by Choline-phosphate cytidylyltransferase A (Pcyt1a); EC 2.7.7.15
13. CDP-Choline + DG(20:4(8Z,11Z,14Z,17Z)/20:5(5Z,8Z,11Z,14Z,17Z)/0:0) => Cytidine monophosphate + Hydrogen Ion + PC(20:4(8Z,11Z,14Z,17Z)/20:5(5Z,8Z,11Z,14Z,17Z)); catalysed by Choline/ethanolaminephosphotransferase 1 (Cept1)

Proteins
Choline-phosphate cytidylyltransferase A (Pcyt1a, P49586); Ethanolamine-phosphate cytidylyltransferase (Pcyt2, Q922E4); Choline kinase alpha (Chka, O54804); Choline/ethanolaminephosphotransferase 1 (Cept1, Q8BGS7); Phosphatidylethanolamine N-methyltransferase (Pemt, Q61907); Phosphatidylserine decarboxylase proenzyme, mitochondrial (Pisd, Q8BSF4)

Metabolites
Adenosine diphosphate; Adenosine triphosphate; CDP-Choline; CDP-Ethanolamine; Carbon dioxide; Choline; Cytidine monophosphate; Cytidine triphosphate; DG(20:4(8Z,11Z,14Z,17Z)/20:5(5Z,8Z,11Z,14Z,17Z)/0:0); Ethanolamine; Hydrogen Ion; O-Phosphoethanolamine; PC(20:4(8Z,11Z,14Z,17Z)/20:5(5Z,8Z,11Z,14Z,17Z)); PE(20:4(8Z,11Z,14Z,17Z)/20:5(5Z,8Z,11Z,14Z,17Z)); PE-NMe(20:4(8Z,11Z,14Z,17Z)/20:5(5Z,8Z,11Z,14Z,17Z)); PE-NMe2(20:4(8Z,11Z,14Z,17Z)/20:5(5Z,8Z,11Z,14Z,17Z)); PS(20:4(8Z,11Z,14Z,17Z)/20:5(5Z,8Z,11Z,14Z,17Z)); Phosphorylcholine; Pyrophosphate; S-Adenosylhomocysteine; S-Adenosylmethionine

Description
Phosphatidylcholines (PC) are a class of phospholipids that incorporate a phosphocholine headgroup into a diacylglycerol backbone. They are the most abundant phospholipid in eukaryotic cell membranes and has both structural and signalling roles. In eukaryotes, there exist two phosphatidylcholine biosynthesis pathways: the Kennedy pathway and the methylation pathway. The Kennedy pathway begins with the direct phosphorylation of free choline into phosphocholine followed by conversion into CDP-choline and subsequently phosphatidylcholine. It is the major synthesis route in animals. The methylation pathway involves the 3 successive methylations of phosphatidylethanolamine to form phosphatidylcholine. The first reaction of the Kennedy pathway involves the cytosol-localized enzyme choline/ethanolamine kinase catalyzing the conversion of choline into phosphocholine. Second, choline-phosphate cytidylyltransferase, localized to the endoplasmic reticulum membrane, catalyzes the conversion of phosphocholine to CDP-choline. Last, choline/ethanolaminephosphotransferase catalyzes phosphatidylcholine biosynthesis from CDP-choline. It requires either magnesium or manganese ions as cofactors. A parallel Kennedy pathway forms phosphatidylethanolamine from ethanolamine - the only difference being a different enzyme, ethanolamine-phosphate cytidylyltransferase, catalyzing the second step. Phosphatidylethanolamine is also synthesized from phosphatidylserine in the mitochondrial membrane by phosphatidylserine decarboxylase. Phosphatidylethanolamine funnels into the methylation pathway in which phosphatidylethanolamine N-methyltransferase (PEMT) then catalyzes three sequential N-methylation steps to convert phosphatidylethanolamine to phosphatidylcholine. PEMT uses S-adenosyl-L-methionine as a methyl donor.